Oxidative Phosphorylation in an organism or community that the file does not name
Subsystem of pathway_annotated_M_model (cdalldorf/coralme), a genome-scale metabolic model of an organism or community that the file does not name. It holds 22 reactions and 61 genes.
The model file names no subsystems; reactions are grouped by the subsystem or pathway that their identifiers have in BiGG, VMH, KEGG or MetaCyc, so a group may be only a fragment of its pathway.

- ADP [cytosol] + 4 H+ [periplasm] + Phosphate [cytosol] → ATP [cytosol] + H2O [cytosol] + 3 H+ [cytosol]. ATP synthase (four protons for one ATP) (periplasm) (EC 3.6.3.14), encoded by G_PA14_73260 [NCTC13359_00353] and G_PA14_73310 [NCTC13359_00357] and G_PA14_73230 [NCTC13359_00350] and G_PA14_73240 [NCTC13359_00351] and G_PA14_73300 [NCTC13359_00356] and G_PA14_73290 [NCTC13359_00355] and G_PA14_73250 [NCTC13359_00352] and G_PA14_73280 [NCTC13359_00354] and G_PA14_73320 [NCTC13359_00358].
- 2 Ferricytochrome c [cytosol] + 2 H+ [cytosol] + Ubiquinol-8 [cytosol] → 2 Ferrocytochrome c [cytosol] + 2 H+ [periplasm] + Ubiquinone-8 [cytosol]. Ubiquinol   cytochrome c reductase (EC 1.10.2.2), encoded by G_PA14_57570 [NCTC13359_05529] and G_PA14_57540 [NCTC13359_05528] and G_PA14_57540 [NCTC13359_05528].
- Glycerol 3-phosphate + Ubiquinone-8 → Dihydroxyacetone phosphate + Ubiquinol-8 in the cytosol. Glycerol-3-phosphate dehydrogenase (ubiquinone-8) (EC 1.1.5.3), encoded by G_PA14_24950 [NCTC13359_02511] or G_PA14_17930 [NCTC13359_01900] or G_PA14_45170 [NCTC13359_04504].
- D-Glucose [periplasm] + H2O [periplasm] + Ubiquinone-8 [cytosol] → D-Gluconate [periplasm] + H+ [periplasm] + Ubiquinol-8 [cytosol]. Glucose dehydrogenase (ubiquinone-8 as acceptor) (periplasm) (EC 1.1.5.2), encoded by G_PA14_34970 [NCTC13359_03545].
- L-Lactate + Ubiquinone-8 → Pyruvate + Ubiquinol-8 in the cytosol. L-Lactate dehydrogenase (ubiquinone) (EC 1.1.2.3), encoded by G_PA14_63090 [NCTC13359_06038].
- H2O + Pyruvate + Ubiquinone-8 → Acetate + CO2 + Ubiquinol-8 in the cytosol. Pyruvate oxidase (EC 1.2.5.1), encoded by G_PA14_37340 [NCTC13359_03756] or G_PA14_69925 [NCTC13359_00086].
- H2O + Pyruvate + Ubiquinone-9 → Acetate + CO2 + Ubiquinol-9 in the cytosol. Pyruvate oxidase (EC 1.2.5.1), encoded by G_PA14_37340 [NCTC13359_03756] or G_PA14_69925 [NCTC13359_00086].
- 4 H+ [cytosol] + NADH [cytosol] + Ubiquinone-8 [cytosol] → 3 H+ [periplasm] + NAD+ [cytosol] + Ubiquinol-8 [cytosol]. NADH dehydrogenase (ubiquinone-8 & 3 protons) (periplasm) (EC 1.6.5.3), encoded by G_PA14_30020 [NCTC13359_02956] and G_PA14_30010 [NCTC13359_02955] and G_PA14_29990 [NCTC13359_02954] and G_PA14_29980 [NCTC13359_02953] and G_PA14_29970 [NCTC13359_02952] and G_PA14_29940 [NCTC13359_02951] and G_PA14_29930 [NCTC13359_02950] and G_PA14_29920 [NCTC13359_02949] and G_PA14_29900 [NCTC13359_02948] and G_PA14_29890 [NCTC13359_02947] and G_PA14_29880 [NCTC13359_02946] and G_PA14_29860 [NCTC13359_02945] and G_PA14_29850 [NCTC13359_02944].
- H+ + NADH + Ubiquinone-8 → NAD+ + Ubiquinol-8 in the cytosol. NADH dehydrogenase (ubiquinone-8 ) (EC 1.6.5.2, 1.6.99.3), encoded by G_PA14_58870 [NCTC13359_05641] or G_PA14_65760 [NCTC13359_06269].
- H+ + NADPH + Ubiquinone-8 → NADP+ + Ubiquinol-8 in the cytosol. NADPH Quinone Reductase (Ubiquinone-8) (EC 1.6.5.2, 1.6.5.5), encoded by G_PA14_29460 [NCTC13359_02911] or G_PA14_00250 [NCTC13359_00390] or G_PA14_65760 [NCTC13359_06269].
- NAD+ + NADPH → NADH + NADP+ in the cytosol. NAD transhydrogenase (EC 1.6.1.1, 1.6.1.2, 1.6.1.3), encoded by G_PA14_25390 [NCTC13359_02547].
- 2 H+ [periplasm] + NADH [cytosol] + NADP+ [cytosol] → 2 H+ [cytosol] + NAD+ [cytosol] + NADPH [cytosol]. NAD(P) transhydrogenase (periplasm) (EC 1.6.1.1, 1.6.1.2), encoded by G_PA14_02470 [NCTC13359_00567] and G_PA14_02450 [NCTC13359_00565] and G_PA14_02460 [NCTC13359_00566].
- H+ + NADPH + Oxidized thioredoxin → NADP+ + Reduced thioredoxin in the cytosol. Thioredoxin reductase (NADPH) (EC 1.6.4.5, 1.8.1.9), encoded by (G_PA14_69200 [NCTC13359_00025] and G_PA14_53290 [NCTC13359_05172]) or (G_PA14_30280 [NCTC13359_02977] and G_PA14_69200 [NCTC13359_00025]).
- 2 O2 + Ubiquinol-8 → 2 H+ + 2 Superoxide anion + Ubiquinone-8 in the cytosol. Quinol monooxygenase (Ubiquinol-8), encoded by G_PA14_18180 [NCTC13359_01919].
- FADH2 + Ubiquinone-8 → FAD + Ubiquinol-8 in the cytosol. SUCD4i (EC 1.5.5.1), encoded by G_PA14_25880 [NCTC13359_02591] and G_PA14_25860 [NCTC13359_02590] and G_PA14_25840 [NCTC13359_02589].
- Ubiquinone-8 + Succinate → Fumarate + Ubiquinol-8 in the cytosol. Succinate dehydrogenase (irreversible) (EC 1.3.5.1, 1.3.5.4), encoded by G_PA14_44020 [NCTC13359_04404] and G_PA14_44030 [NCTC13359_04405] and G_PA14_44050 [NCTC13359_04406] and G_PA14_44060 [NCTC13359_04407].
- Ubiquinone-9 + Succinate → Fumarate + Ubiquinol-9 in the cytosol. Succinate dehydrogenase (irreversible) (EC 1.3.5.1, 1.3.5.4), encoded by G_PA14_44020 [NCTC13359_04404] and G_PA14_44030 [NCTC13359_04405] and G_PA14_44050 [NCTC13359_04406] and G_PA14_44060 [NCTC13359_04407].
- 2 H+ [cytosol] + Nitrate [cytosol] + Ubiquinol-8 [cytosol] → H2O [cytosol] + 2 H+ [periplasm] + Nitrite [cytosol] + Ubiquinone-8 [cytosol]. Nitrate reductase (Ubiquinol-8) (periplasm) (EC 1.7.99.4), encoded by G_PA14_13810 [NCTC13359_01543] and G_PA14_13830 [NCTC13359_01544] and G_PA14_13800 [NCTC13359_01542] and G_PA14_13780 [NCTC13359_01541].
- 5 H+ + 3 NADH + Nitrite → 2 H2O + 3 NAD+ + Ammonium in the cytosol. Nitrite Reductase (NADH) (EC 1.7.1.15, 1.7.1.4), encoded by G_PA14_41530 [NCTC13359_04199] and G_PA14_41540 [NCTC13359_04200].
- 2 H+ [cytosol] + Nitrate [cytosol] + Ubiquinol-9 [cytosol] → H2O [cytosol] + 2 H+ [periplasm] + Nitrite [cytosol] + Ubiquinone-9 [cytosol]. Nitrate reductase (Ubiquinol-8) (periplasm) (EC 1.7.99.4), encoded by G_PA14_13810 [NCTC13359_01543] and G_PA14_13830 [NCTC13359_01544] and G_PA14_13800 [NCTC13359_01542] and G_PA14_13780 [NCTC13359_01541].
- D-Glucose [periplasm] + H2O [periplasm] + Ubiquinone-9 [cytosol] → D-Gluconate [periplasm] + H+ [periplasm] + Ubiquinol-9 [cytosol]. Glucose dehydrogenase (ubiquinone-8 as acceptor) (periplasm) (EC 1.1.5.2), encoded by G_PA14_34970 [NCTC13359_03545].
- 4 H+ [cytosol] + 0.5 O2 [cytosol] + Ubiquinol-8 [cytosol] → H2O [cytosol] + 4 H+ [periplasm] + Ubiquinone-8 [cytosol]. Cytochrome oxidase bo3 (ubiquinol-8: 4 protons) (periplasm) (EC 1.10.3.-, 2.5.1.-), encoded by G_PA14_47210 [NCTC13359_04666] and G_PA14_47190 [NCTC13359_04665] and G_PA14_47180 [NCTC13359_04664] and G_PA14_47160 [NCTC13359_04663] and G_PA14_47150 [NCTC13359_04662]. Closed in the default model.